AGORA2 Salmonella enterica subsp enterica serovar Paratyphi A str GZ9A00052: Inositol phosphate metabolism
Organism: Salmonella enterica subsp enterica serovar Paratyphi A str GZ9A00052
3 reactions and 1 gene.

- H2O + 1D-myo-inositol 1-phosphate(2-) -> myo-inositol + phosphate in the cytosol. Myo-Inositol 1-Phosphatase (EC 3.1.3.25), encoded by GZSPA_RS08200. Rhea 27673; KEGG R01185; MetaNetX MNXR101570.
- H2O + 1D-myo-inositol 3-phosphate(2-) -> myo-inositol + phosphate in the cytosol. Myo-Inositol 3-Phosphatase (EC 3.1.3.25), encoded by GZSPA_RS08200. Rhea 30742; KEGG R01187; MetaNetX MNXR101574.
- H2O + 1D-myo-inositol 4-phosphate(2-) -> myo-inositol + phosphate in the cytosol. Myo-Inositol 4-Phosphatase (EC 3.1.3.25), encoded by GZSPA_RS08200. Rhea 30738; KEGG R01186; MetaNetX MNXR101579.